A KEGG organism pathway
Organism: Frigoriglobus tundricola (Prokaryotes > Bacteria > Planctomycetota > Frigoriglobus)
Projected from a reference pathway through KEGG orthologs, so not all of it need apply to this organism.

[Reaction sequence 1]
(1) Pyruvate => (S)-2-Acetolactate. (S)-2-Acetolactate + CO2 <=> 2 Pyruvate (R00226, EC 2.2.1.6). Catalysed by acetolactate synthase I/II/III large subunit: FTUN_4388, FTUN_4451; acetolactate synthase I/III small subunit: FTUN_4686.
(2) (S)-2-Acetolactate <=> 3-Hydroxy-3-methyl-2-oxobutanoic acid (R05071, EC 1.1.1.86). Catalysed by ketol-acid reductoisomerase: FTUN_8666.
(3) 3-Hydroxy-3-methyl-2-oxobutanoic acid => (R)-2,3-Dihydroxy-3-methylbutanoate. (R)-2,3-Dihydroxy-3-methylbutanoate + NADP+ <=> 3-Hydroxy-3-methyl-2-oxobutanoic acid + NADPH + H+ (R04440, EC 1.1.1.86). Catalysed by ketol-acid reductoisomerase: FTUN_8666.
  Alternative to steps 2-3: (S)-2-Acetolactate => (R)-2,3-Dihydroxy-3-methylbutanoate. (R)-2,3-Dihydroxy-3-methylbutanoate + NADP+ <=> (S)-2-Acetolactate + NADPH + H+ (R04439, EC 1.1.1.86). Catalysed by ketol-acid reductoisomerase: FTUN_8666.
(4) (R)-2,3-Dihydroxy-3-methylbutanoate => 3-Methyl-2-oxobutanoic acid. (R)-2,3-Dihydroxy-3-methylbutanoate <=> 3-Methyl-2-oxobutanoic acid + H2O (R04441, EC 4.2.1.9). Catalysed by dihydroxy-acid dehydratase: FTUN_0380.
(5) 3-Methyl-2-oxobutanoic acid <=> L-Valine. L-Valine + 2-Oxoglutarate <=> 3-Methyl-2-oxobutanoic acid + L-Glutamate (R01214, EC 2.6.1.42). Catalysed by branched-chain amino acid aminotransferase: FTUN_1548, FTUN_3966, FTUN_5681.
(6) New starting compound: 2-Oxobutanoate => (S)-2-Aceto-2-hydroxybutanoate. Pyruvate + 2-Oxobutanoate <=> (S)-2-Aceto-2-hydroxybutanoate + CO2 (R08648, EC 2.2.1.6). Catalysed by acetolactate synthase I/II/III large subunit: FTUN_4388, FTUN_4451; acetolactate synthase I/III small subunit: FTUN_4686.
(7) (S)-2-Aceto-2-hydroxybutanoate <=> (R)-3-Hydroxy-3-methyl-2-oxopentanoate (R05069, EC 1.1.1.86). Catalysed by ketol-acid reductoisomerase: FTUN_8666.
(8) (R)-3-Hydroxy-3-methyl-2-oxopentanoate => (R)-2,3-Dihydroxy-3-methylpentanoate. (R)-2,3-Dihydroxy-3-methylpentanoate + NADP+ <=> (R)-3-Hydroxy-3-methyl-2-oxopentanoate + NADPH + H+ (R05068, EC 1.1.1.86). Catalysed by ketol-acid reductoisomerase: FTUN_8666.
(9) (R)-2,3-Dihydroxy-3-methylpentanoate => (S)-3-Methyl-2-oxopentanoic acid. (R)-2,3-Dihydroxy-3-methylpentanoate <=> (S)-3-Methyl-2-oxopentanoic acid + H2O (R05070, EC 4.2.1.9). Catalysed by dihydroxy-acid dehydratase: FTUN_0380.
(10) (S)-3-Methyl-2-oxopentanoic acid <=> L-Isoleucine. L-Isoleucine + 2-Oxoglutarate <=> (S)-3-Methyl-2-oxopentanoic acid + L-Glutamate (R02199, EC 2.6.1.42). Catalysed by branched-chain amino acid aminotransferase: FTUN_1548, FTUN_3966, FTUN_5681.

[Reaction sequence 2]
(1) Oxaloacetate + Acetyl-CoA => Citrate. Citrate + CoA <=> Acetyl-CoA + H2O + Oxaloacetate (R00351, EC 2.3.3.1, 2.3.3.5). Catalysed by citrate synthase: FTUN_7116; 2-methylcitrate synthase: FTUN_7116, FTUN_0494.
(2) Citrate => Isocitrate. Citrate <=> cis-Aconitate + H2O (R01325, EC 4.2.1.3). Catalysed by aconitate hydratase: FTUN_2777. Then: Isocitrate <=> cis-Aconitate + H2O (R01900, EC 4.2.1.3). Catalysed by aconitate hydratase: FTUN_2777. Alternatively: Citrate <=> Isocitrate (R01324, EC 4.2.1.3). Catalysed by aconitate hydratase: FTUN_2777.
(3) Isocitrate => 2-Oxoglutarate. Isocitrate + NADP+ <=> Oxalosuccinate + NADPH + H+ (R01899, EC 1.1.1.42). Catalysed by isocitrate dehydrogenase: FTUN_4502. Then: Oxalosuccinate <=> 2-Oxoglutarate + CO2 (R00268, EC 1.1.1.42). Catalysed by isocitrate dehydrogenase: FTUN_4502. Alternatively: Isocitrate + NADP+ <=> 2-Oxoglutarate + CO2 + NADPH + H+ (R00267, EC 1.1.1.42). Catalysed by isocitrate dehydrogenase: FTUN_4502. Alternatively: Isocitrate + NAD+ <=> 2-Oxoglutarate + CO2 + NADH + H+ (R00709, EC 1.1.1.41). Catalysed by isocitrate dehydrogenase (NAD+): FTUN_7535, FTUN_7542.

[Reaction sequence 3]
(1) L-Glutamate => N-Acetyl-L-glutamate. Acetyl-CoA + L-Glutamate <=> CoA + N-Acetyl-L-glutamate (R00259, EC 2.3.1.1). Catalysed by glutamate N-acetyltransferase / amino-acid N-acetyltransferase: FTUN_1509; amino-acid N-acetyltransferase: FTUN_0270; N-acetylglutamate synthase: FTUN_6897.
(2) N-Acetyl-L-glutamate => N-Acetyl-L-glutamate 5-phosphate. ATP + N-Acetyl-L-glutamate <=> ADP + N-Acetyl-L-glutamate 5-phosphate (R02649, EC 2.7.2.8). Catalysed by acetylglutamate kinase: FTUN_7764.
(3) N-Acetyl-L-glutamate 5-phosphate => N-Acetyl-L-glutamate 5-semialdehyde. N-Acetyl-L-glutamate 5-semialdehyde + Orthophosphate + NADP+ <=> N-Acetyl-L-glutamate 5-phosphate + NADPH + H+ (R03443, EC 1.2.1.38). Catalysed by N-acetyl-gamma-glutamyl-phosphate reductase: FTUN_7551.
(4) N-Acetyl-L-glutamate 5-semialdehyde => N-Acetylornithine. N-Acetylornithine + 2-Oxoglutarate <=> N-Acetyl-L-glutamate 5-semialdehyde + L-Glutamate (R02283, EC 2.6.1.11). Catalysed by acetylornithine/N-succinyldiaminopimelate aminotransferase: FTUN_7765.
(5) N-Acetylornithine => L-Ornithine. N-Acetylornithine + L-Glutamate <=> L-Ornithine + N-Acetyl-L-glutamate (R02282, EC 2.3.1.35). Catalysed by glutamate N-acetyltransferase / amino-acid N-acetyltransferase: FTUN_1509.

[Reaction sequence 4 (genes listed for only part of it)]
(1) 3-Methyl-2-oxobutanoic acid + Acetyl-CoA => alpha-Isopropylmalate. alpha-Isopropylmalate + CoA <=> Acetyl-CoA + 3-Methyl-2-oxobutanoic acid + H2O (R01213, EC 2.3.3.13). Catalysed by 2-isopropylmalate synthase: FTUN_0991, FTUN_8453.
(2) alpha-Isopropylmalate => (2R,3S)-3-Isopropylmalate. alpha-Isopropylmalate <=> 2-Isopropylmaleate + H2O (R03968, EC 4.2.1.33). Catalysed by 3-isopropylmalate/(R)-2-methylmalate dehydratase large subunit: FTUN_3919; 3-isopropylmalate/(R)-2-methylmalate dehydratase small subunit: FTUN_4150. Then: (2R,3S)-3-Isopropylmalate <=> 2-Isopropylmaleate + H2O (R04001, EC 4.2.1.33). Catalysed by 3-isopropylmalate/(R)-2-methylmalate dehydratase large subunit: FTUN_3919; 3-isopropylmalate/(R)-2-methylmalate dehydratase small subunit: FTUN_4150.
(3) (2R,3S)-3-Isopropylmalate => 4-Methyl-2-oxopentanoate. Reaction R04426 then R01652. No gene is listed for this step.

[Further reactions]
  (R)-2-Methylmalate => 2-Methylmaleate. (R)-2-Methylmalate <=> 2-Methylmaleate + H2O (R03896, EC 4.2.1.35). Catalysed by 3-isopropylmalate/(R)-2-methylmalate dehydratase large subunit: FTUN_3919; 3-isopropylmalate/(R)-2-methylmalate dehydratase small subunit: FTUN_4150.
  2-Methylmaleate => D-erythro-3-Methylmalate. 2-Methylmaleate + H2O <=> D-erythro-3-Methylmalate (R03898, EC 4.2.1.35). Catalysed by 3-isopropylmalate/(R)-2-methylmalate dehydratase large subunit: FTUN_3919; 3-isopropylmalate/(R)-2-methylmalate dehydratase small subunit: FTUN_4150.
  L-Aspartate => 4-Phospho-L-aspartate. ATP + L-Aspartate <=> ADP + 4-Phospho-L-aspartate (R00480, EC 2.7.2.4). Catalysed by aspartate kinase: FTUN_2527.
  4-Phospho-L-aspartate => L-Aspartate 4-semialdehyde. L-Aspartate 4-semialdehyde + Orthophosphate + NADP+ <=> 4-Phospho-L-aspartate + NADPH + H+ (R02291, EC 1.2.1.11). Catalysed by aspartate-semialdehyde dehydrogenase: FTUN_0907.
  Links 2-Oxoglutarate + L-Phenylalanine and L-Glutamate + Phenylpyruvate. L-Phenylalanine + 2-Oxoglutarate <=> Phenylpyruvate + L-Glutamate (R00694, EC 2.6.1.1). Catalysed by aspartate aminotransferase: FTUN_3676, FTUN_6991, FTUN_7403.
  Links 2-Oxoglutarate + L-Tyrosine and L-Glutamate + 3-(4-Hydroxyphenyl)pyruvate. L-Tyrosine + 2-Oxoglutarate <=> 3-(4-Hydroxyphenyl)pyruvate + L-Glutamate (R00734, EC 2.6.1.1). Catalysed by aspartate aminotransferase: FTUN_3676, FTUN_6991, FTUN_7403.
  2-Oxoglutarate => Succinyl-CoA. 2 Reduced ferredoxin + Succinyl-CoA + CO2 + 2 H+ <=> 2 Oxidized ferredoxin + 2-Oxoglutarate + CoA (R01197, EC 1.2.7.11, 1.2.7.3). Catalysed by 2-oxoglutarate/2-oxoacid ferredoxin oxidoreductase subunit alpha: FTUN_5477; 2-oxoglutarate/2-oxoacid ferredoxin oxidoreductase subunit beta: FTUN_5478.
  2-Oxoglutarate => Succinyl-CoA. 2-Oxoglutarate + CoA + NAD+ <=> Succinyl-CoA + CO2 + NADH + H+ (R08549, EC 1.2.1.105). Catalysed by 2-oxoglutarate dehydrogenase E1 component: FTUN_2032; dihydrolipoyl dehydrogenase: FTUN_2029, FTUN_3766; 2-oxoglutarate dehydrogenase E2 component (dihydrolipoamide succinyltransferase): FTUN_2030.
  2-Oxoadipate => Glutaryl-CoA. 2-Oxoadipate + CoA + NAD+ <=> Glutaryl-CoA + CO2 + NADH + H+ (R01933, EC 1.2.1.-). Catalysed by dihydrolipoyl dehydrogenase: FTUN_2029, FTUN_3766; 2-oxoglutarate dehydrogenase E2 component (dihydrolipoamide succinyltransferase): FTUN_2030.
  2-Oxoadipate <=> L-2-Aminoadipate. L-2-Aminoadipate + 2-Oxoglutarate <=> 2-Oxoadipate + L-Glutamate (R01939, EC 2.6.1.39). Catalysed by 2-aminoadipate transaminase: FTUN_3856.
  Pyruvate => Acetyl-CoA. Pyruvate + CoA + NAD+ <=> Acetyl-CoA + CO2 + NADH + H+ (R00209, EC 1.2.1.104). Catalysed by pyruvate dehydrogenase E1 component: FTUN_6776; dihydrolipoyl dehydrogenase: FTUN_2029, FTUN_3766; pyruvate dehydrogenase E2 component (dihydrolipoyllysine-residue acetyltransferase): FTUN_6777.
  Pyruvate => Acetyl-CoA. 2 Reduced ferredoxin + Acetyl-CoA + CO2 + 2 H+ <=> 2 Oxidized ferredoxin + Pyruvate + CoA (R01196, EC 1.2.7.11). Catalysed by 2-oxoglutarate/2-oxoacid ferredoxin oxidoreductase subunit alpha: FTUN_5477; 2-oxoglutarate/2-oxoacid ferredoxin oxidoreductase subunit beta: FTUN_5478.
  3-Methyl-2-oxobutanoic acid => 2-Methylpropanoyl-CoA. 3-Methyl-2-oxobutanoic acid + CoA + NAD+ <=> 2-Methylpropanoyl-CoA + CO2 + NADH + H+ (R01210, EC 1.2.1.25). Catalysed by 2-oxoisovalerate dehydrogenase E1 component subunit alpha: FTUN_3755; 2-oxoisovalerate dehydrogenase E1 component subunit beta: FTUN_3754; dihydrolipoyl dehydrogenase: FTUN_2029, FTUN_3766; 2-oxoisovalerate dehydrogenase E2 component (dihydrolipoyl transacylase): FTUN_3753.
  2-Oxobutanoate <=> (S)-2-Aminobutanoate. (S)-2-Aminobutanoate + 2-Oxoglutarate <=> 2-Oxobutanoate + L-Glutamate (R10991, EC 2.6.1.42). Catalysed by branched-chain amino acid aminotransferase: FTUN_1548, FTUN_3966, FTUN_5681.
  (S)-3-Methyl-2-oxopentanoic acid => (S)-2-Methylbutanoyl-CoA. (S)-3-Methyl-2-oxopentanoic acid + CoA + NAD+ <=> (S)-2-Methylbutanoyl-CoA + CO2 + NADH + H+ (R03171, EC 1.2.1.25). Catalysed by 2-oxoisovalerate dehydrogenase E1 component subunit alpha: FTUN_3755; 2-oxoisovalerate dehydrogenase E1 component subunit beta: FTUN_3754; dihydrolipoyl dehydrogenase: FTUN_2029, FTUN_3766; 2-oxoisovalerate dehydrogenase E2 component (dihydrolipoyl transacylase): FTUN_3753.
  Oxaloacetate <=> L-Aspartate. L-Aspartate + 2-Oxoglutarate <=> Oxaloacetate + L-Glutamate (R00355, EC 2.6.1.1). Catalysed by aspartate aminotransferase: FTUN_3676, FTUN_6991, FTUN_7403.
  alpha-Isopropylmalate => (2R,3S)-3-Isopropylmalate. (2R,3S)-3-Isopropylmalate <=> alpha-Isopropylmalate (R10170, EC 4.2.1.33). Catalysed by 3-isopropylmalate/(R)-2-methylmalate dehydratase large subunit: FTUN_3919; 3-isopropylmalate/(R)-2-methylmalate dehydratase small subunit: FTUN_4150.
  4-Methyl-2-oxopentanoate <=> L-Leucine. L-Leucine + 2-Oxoglutarate <=> 4-Methyl-2-oxopentanoate + L-Glutamate (R01090, EC 2.6.1.42). Catalysed by branched-chain amino acid aminotransferase: FTUN_1548, FTUN_3966, FTUN_5681.
  4-Methyl-2-oxopentanoate => 3-Methylbutanoyl-CoA. 4-Methyl-2-oxopentanoate + CoA + NAD+ <=> 3-Methylbutanoyl-CoA + CO2 + NADH + H+ (R01651, EC 1.2.1.25). Catalysed by 2-oxoisovalerate dehydrogenase E1 component subunit alpha: FTUN_3755; 2-oxoisovalerate dehydrogenase E1 component subunit beta: FTUN_3754; dihydrolipoyl dehydrogenase: FTUN_2029, FTUN_3766; 2-oxoisovalerate dehydrogenase E2 component (dihydrolipoyl transacylase): FTUN_3753.
  L-Alanine <=> Pyruvate. L-Alanine + Glyoxylate <=> Pyruvate + Glycine (R00369, EC 2.6.1.44, 2.6.1.-). Catalysed by alanine-glyoxylate transaminase / serine-glyoxylate transaminase / serine-pyruvate transaminase: FTUN_6939; 2-aminoadipate transaminase: FTUN_3856.
  2-(2'-Methylthio)ethylmalic acid <=> 3-(2'-Methylthio)ethylmalic acid (R08620, EC 4.2.1.170). Catalysed by 3-isopropylmalate/(R)-2-methylmalate dehydratase large subunit: FTUN_3919.
  Links 2-Oxo-5-methylthiopentanoic acid and Homomethionine. 2-Oxo-5-methylthiopentanoic acid + L-Amino acid <=> Homomethionine + 2-Oxo acid (R08622, EC 2.6.1.-). Catalysed by branched-chain amino acid aminotransferase: FTUN_1548, FTUN_3966, FTUN_5681.
  2-(3'-Methylthio)propylmalic acid <=> 3-(3'-Methylthio)propylmalic acid (R08624, EC 4.2.1.170). Catalysed by 3-isopropylmalate/(R)-2-methylmalate dehydratase large subunit: FTUN_3919.
  Links 2-Oxo-6-methylthiohexanoic acid and Dihomomethionine. 2-Oxo-6-methylthiohexanoic acid + L-Amino acid <=> Dihomomethionine + 2-Oxo acid (R08626, EC 2.6.1.-). Catalysed by branched-chain amino acid aminotransferase: FTUN_1548, FTUN_3966, FTUN_5681.
  2-(4'-Methylthio)butylmalic acid <=> 3-(4'-Methylthio)butylmalic acid (R08628, EC 4.2.1.170). Catalysed by 3-isopropylmalate/(R)-2-methylmalate dehydratase large subunit: FTUN_3919.
  2-(5'-Methylthio)pentylmalic acid <=> 3-(5'-Methylthio)pentylmalic acid (R08634, EC 4.2.1.170). Catalysed by 3-isopropylmalate/(R)-2-methylmalate dehydratase large subunit: FTUN_3919.
  2-(6'-Methylthio)hexylmalic acid <=> 3-(6'-Methylthio)hexylmalic acid (R08641, EC 4.2.1.170). Catalysed by 3-isopropylmalate/(R)-2-methylmalate dehydratase large subunit: FTUN_3919.
  2-(7'-Methylthio)heptylmalic acid <=> 3-(7'-Methylthio)heptylmalic acid (R08645, EC 4.2.1.170). Catalysed by 3-isopropylmalate/(R)-2-methylmalate dehydratase large subunit: FTUN_3919.

This pathway is 2-Oxocarboxylic acid metabolism - Frigoriglobus tundricola.
KEGG pathway ftj01210
Class: Pathway map

[Modules complete in this genome]
  Valine/isoleucine biosynthesis, pyruvate => valine / 2-oxobutanoate => isoleucine (M00019)
  Ornithine biosynthesis, glutamate => ornithine (M00028)
  Citrate cycle, first carbon oxidation, oxaloacetate => 2-oxoglutarate (M00010)
  Citrate cycle, second carbon oxidation, 2-oxoglutarate => oxaloacetate (M00011)
  Pyruvate oxidation, pyruvate => acetyl-CoA (M00307)
